assimilatory sulfate reduction II in Phenylobacterium zucineum
Subsystem of Phenylobacterium-zucineum (paromita98/RECONSTRUCTION-OF-GENOME-SCALE-METABOLIC-MODEL), a genome-scale metabolic model of Phenylobacterium zucineum. It holds 4 reactions and 2 genes.

reaction | equation | compartment | EC | gene rule | PMID
ATP:sulfate adenylyltransferase | ATP + Sulfate <=> PPi + APS | cytosol | 2.7.7.4 | NC_011144_1_2565279_2566178 and NC_011144_1_2566181_2568061 | -
AMP,sulfite:glutathione-disulfide oxidoreductase (adenosine-5'-phosphosulfate-forming) | 2 GSH + APS => H+ + Oxidized glutathione + AMP + Sulfite | cytosol | 1.8.4.9 | - | -
sulphite reductase | 6 H+ + Sulfite + 6 Reducedferredoxin => 3 H2O + H2S + 6 Oxidizedferredoxin | cytosol | 1.8.7.1 | - | -
ATP:selenate adenylyltransferase | ATP + Selenate => H+ + PPi + Adenylylselenate | cytosol | 2.7.7.4 | NC_011144_1_2565279_2566178 and NC_011144_1_2566181_2568061 | -

Genes: NC_011144_1_2565279_2566178, NC_011144_1_2566181_2568061